One subsystem of blankName (saracardoso/Metabolic_Models), a genome-scale metabolic model of Homo sapiens: 67 reactions and 17 genes.

1. MAR00156, EC 6.2.1.2
   AMP + butyryl-CoA + PPi ⇌ ATP + butyrate + CoA  (cytosol)
   Genes: ACSM3 or ACSM2B or ACSM1 or ACSM5 or ACSM2A or ACSM4
   KEGG R01176; MetaNetX MNXR106508

2. MAR00165, EC 6.2.1.2
   AMP + pentanoyl-CoA + PPi ⇌ ATP + CoA + valeric acid  (cytosol)
   Genes: ACSM3 or ACSM2B or ACSM1 or ACSM5 or ACSM2A or ACSM4

3. MAR00168, EC 6.2.1.2
   AMP + hexanoyl-CoA + PPi ⇌ ATP + CoA + hexanoic acid  (cytosol)
   Genes: ACSM3 or ACSM2B or ACSM1 or ACSM5 or ACSM2A or ACSM4

4. MAR00171, EC 6.2.1.2
   AMP + heptanoyl-CoA + PPi → ATP + CoA + heptylic acid  (cytosol)
   Genes: ACSM3 or ACSM2B or ACSM1 or ACSM5 or ACSM2A or ACSM4 Closed in the default model.

5. MAR00174, EC 6.2.1.2
   AMP + octanoyl-CoA + PPi ⇌ ATP + CoA + octanoic acid  (cytosol)
   Genes: ACSM3 or ACSM2B or ACSM1 or ACSM5 or ACSM2A or ACSM4

6. MAR00177, EC 6.2.1.2
   AMP + nonanoyl-CoA + PPi → ATP + CoA + nonanoic acid  (cytosol)
   Genes: ACSM3 or ACSM2B or ACSM1 or ACSM5 or ACSM2A or ACSM4 Closed in the default model.

7. MAR00180, EC 6.2.1.2
   AMP + decanoyl-CoA + PPi ⇌ ATP + CoA + decanoic acid  (cytosol)
   Genes: ACSM3 or ACSM2B or ACSM1 or ACSM5 or ACSM2A or ACSM4

8. MAR00184, EC 6.2.1.2
   AMP + PPi + undecanoyl-CoA → ATP + CoA + undecylic acid  (cytosol)
   Genes: ACSM3 or ACSM2B or ACSM1 or ACSM5 or ACSM2A or ACSM4 Closed in the default model.

9. MAR00188, EC 6.2.1.3
   AMP + lauroyl-CoA + PPi ⇌ ATP + CoA + lauric acid  (cytosol)
   Genes: ACSL4 or ACSBG1 or ACSL3 or ACSBG2 or SLC27A2 or ACSL1 or ACSL6 or ACSL5 or MEIKIN

10. MAR00192, EC 6.2.1.3
   AMP + PPi + tridecanoyl-CoA ⇌ ATP + CoA + tridecylic acid  (cytosol)
   Genes: ACSL4 or ACSBG1 or ACSL3 or ACSBG2 or SLC27A2 or ACSL1 or ACSL6 or ACSL5 or MEIKIN

11. MAR00196, EC 6.2.1.3
   AMP + myristoyl-CoA + PPi ⇌ ATP + CoA + myristic acid  (cytosol)
   Genes: ACSL4 or ACSBG1 or ACSL3 or ACSBG2 or SLC27A2 or ACSL1 or ACSL6 or ACSL5 or MEIKIN
   MetaNetX MNXR99145

12. MAR00200, EC 6.2.1.3
   (9E)-tetradecenoic acid + ATP + CoA ⇌ (9E)-tetradecenoyl-CoA + AMP + PPi  (cytosol)
   Genes: ACSL4 or ACSBG1 or ACSL3 or ACSBG2 or SLC27A2 or ACSL1 or ACSL6 or ACSL5 or MEIKIN

13. MAR00204, EC 6.2.1.3
   (7Z)-tetradecenoic acid + ATP + CoA ⇌ (7Z)-tetradecenoyl-CoA + AMP + PPi  (cytosol)
   Genes: ACSL4 or ACSBG1 or ACSL3 or ACSBG2 or SLC27A2 or ACSL1 or ACSL6 or ACSL5 or MEIKIN

14. MAR00209, EC 6.2.1.3
   5-tetradecenoyl-CoA + AMP + PPi ⇌ ATP + CoA + physeteric acid  (cytosol)
   Genes: ACSL4 or ACSBG1 or ACSL3 or ACSBG2 or SLC27A2 or ACSL1 or ACSL6 or ACSL5 or MEIKIN

15. MAR00213, EC 6.2.1.3
   AMP + pentadecanoyl-CoA + PPi ⇌ ATP + CoA + pentadecylic acid  (cytosol)
   Genes: ACSL4 or ACSBG1 or ACSL3 or ACSBG2 or SLC27A2 or ACSL1 or ACSL6 or ACSL5 or MEIKIN
   MetaNetX MNXR99150

16. MAR00217, EC 6.2.1.3
   AMP + palmitoyl-CoA + PPi ⇌ ATP + CoA + palmitate  (cytosol)
   Genes: ACSL4 or ACSBG1 or ACSL3 or ACSBG2 or SLC27A2 or ACSL1 or ACSL6 or ACSL5 or MEIKIN
   Evidence: PMID 8584017, 10548543, 17379924, 17681178, 10548543
   KEGG R01280; MetaNetX MNXR99153

17. MAR00226, EC 6.2.1.3
   AMP + palmitoleoyl-CoA + PPi ⇌ ATP + CoA + palmitolate  (cytosol)
   Genes: ACSL4 or ACSBG1 or ACSL3 or ACSBG2 or SLC27A2 or ACSL1 or ACSL6 or ACSL5 or MEIKIN
   Evidence: PMID 8584017, 9784915, 10479480

18. MAR00233, EC 6.2.1.3
   7-hexadecenoyl-CoA + AMP + PPi ⇌ 7-palmitoleic acid + ATP + CoA  (cytosol)
   Genes: ACSL4 or ACSBG1 or ACSL3 or ACSBG2 or SLC27A2 or ACSL1 or ACSL6 or ACSL5 or MEIKIN

19. MAR00237, EC 6.2.1.3
   AMP + heptadecanoyl-CoA + PPi ⇌ ATP + CoA + margaric acid  (cytosol)
   Genes: ACSL4 or ACSBG1 or ACSL3 or ACSBG2 or SLC27A2 or ACSL1 or ACSL6 or ACSL5 or MEIKIN

20. MAR00241, EC 6.2.1.3
   (10Z)-heptadecenoic acid + ATP + CoA ⇌ (10Z)-heptadecenoyl-CoA + AMP + PPi  (cytosol)
   Genes: ACSL4 or ACSBG1 or ACSL3 or ACSBG2 or SLC27A2 or ACSL1 or ACSL6 or ACSL5 or MEIKIN

21. MAR00245, EC 6.2.1.3
   9-heptadecenoyl-CoA + AMP + PPi ⇌ 9-heptadecylenic acid + ATP + CoA  (cytosol)
   Genes: ACSL4 or ACSBG1 or ACSL3 or ACSBG2 or SLC27A2 or ACSL1 or ACSL6 or ACSL5 or MEIKIN

22. MAR00249, EC 6.2.1.3
   AMP + PPi + stearoyl-CoA ⇌ ATP + CoA + stearate  (cytosol)
   Genes: ACSL4 or ACSBG1 or ACOT2 or ACSL3 or ACSBG2 or SLC27A2 or ACSL1 or ACSL6 or ACOT4 or ACSL5 or MEIKIN
   Evidence: PMID 8584017

23. MAR00255, EC 6.2.1.3
   (13Z)-octadecenoic acid + ATP + CoA → (13Z)-octadecenoyl-CoA + AMP + PPi  (cytosol)
   Genes: ACSL4 or ACSBG1 or ACSL3 or ACSBG2 or SLC27A2 or ACSL1 or ACSL6 or ACSL5 or MEIKIN Closed in the default model.

24. MAR00271, EC 6.2.1.3
   (13Z)-octadecenoyl-CoA + AMP + PPi ⇌ (7Z)-octadecenoic acid + ATP + CoA  (cytosol)
   Genes: ACSL4 or ACSBG1 or ACSL3 or ACSBG2 or SLC27A2 or ACSL1 or ACSL6 or ACSL5 or MEIKIN

25. MAR00259, EC 6.2.1.3
   AMP + cis-vaccenoyl-CoA + PPi ⇌ ATP + cis-vaccenic acid + CoA  (cytosol)
   Genes: ACSL4 or ACSBG1 or ACSL3 or ACSBG2 or SLC27A2 or ACSL1 or ACSL6 or ACSL5 or MEIKIN

26. MAR00263, EC 6.2.1.3
   ATP + CoA + oleate → AMP + oleoyl-CoA + PPi  (cytosol)
   Genes: ACSL4 or ACSBG1 or ACSL3 or ACSBG2 or SLC27A2 or ACSL1 or ACSL6 or ACSL5 or MEIKIN
   Evidence: PMID 8584017
   MetaNetX MNXR99168

27. MAR00267, EC 6.2.1.3
   (9E)-octadecenoyl-CoA + AMP + PPi ⇌ ATP + CoA + elaidate  (cytosol)
   Genes: ACSL4 or ACSBG1 or ACSL3 or ACSBG2 or SLC27A2 or ACSL1 or ACSL6 or ACSL5 or MEIKIN

28. MAR00275, EC 6.2.1.3
   (6Z,9Z)-octadecadienoic acid + ATP + CoA ⇌ (6Z,9Z)-octadecadienoyl-CoA + AMP + PPi  (cytosol)
   Genes: ACSL4 or ACSBG1 or ACSL3 or ACSBG2 or SLC27A2 or ACSL1 or ACSL6 or ACSL5 or MEIKIN

29. MAR00279, EC 6.2.1.3
   AMP + nonadecanoyl-CoA + PPi ⇌ ATP + CoA + nonadecylic acid  (cytosol)
   Genes: ACSL4 or ACSBG1 or ACSL3 or ACSBG2 or SLC27A2 or ACSL1 or ACSL6 or ACSL5 or MEIKIN

30. MAR00283, EC 6.2.1.3
   AMP + eicosanoyl-CoA + PPi → ATP + CoA + eicosanoate  (cytosol)
   Genes: ACSL4 or ACSBG1 or ACSL3 or ACSBG2 or SLC27A2 or ACSL1 or ACSL6 or ACSL5 or MEIKIN
   Rhea 46211, 46208; MetaNetX MNXR99181 Closed in the default model.

31. MAR00289, EC 6.2.1.3
   (13Z)-eicosenoic acid + ATP + CoA ⇌ (13Z)-eicosenoyl-CoA + AMP + PPi  (cytosol)
   Genes: ACSL4 or ACSBG1 or ACSL3 or ACSBG2 or SLC27A2 or ACSL1 or ACSL6 or ACSL5 or MEIKIN

32. MAR00293, EC 6.2.1.3
   (11Z)-eicosenoyl-CoA + AMP + PPi ⇌ ATP + cis-gondoic acid + CoA  (cytosol)
   Genes: ACSL4 or ACSBG1 or ACSL3 or ACSBG2 or SLC27A2 or ACSL1 or ACSL6 or ACSL5 or MEIKIN

33. MAR00297, EC 6.2.1.3
   9-eicosenoic acid + ATP + CoA ⇌ 9-eicosenoyl-CoA + AMP + PPi  (cytosol)
   Genes: ACSL4 or ACSBG1 or ACSL3 or ACSBG2 or SLC27A2 or ACSL1 or ACSL6 or ACSL5 or MEIKIN

34. MAR00301, EC 6.2.1.3
   (8Z,11Z)-eicosadienoyl-CoA + AMP + PPi ⇌ 8,11-eicosadienoic acid + ATP + CoA  (cytosol)
   Genes: ACSL4 or ACSBG1 or ACSL3 or ACSBG2 or SLC27A2 or ACSL1 or ACSL6 or ACSL5 or MEIKIN

35. MAR00305, EC 6.2.1.3
   (5Z,8Z,11Z)-eicosatrienoyl-CoA + AMP + PPi → ATP + CoA + mead acid  (cytosol)
   Genes: ACSL4 or ACSBG1 or ACSL3 or ACSBG2 or SLC27A2 or ACSL1 or ACSL6 or ACSL5 or MEIKIN Closed in the default model.

36. MAR00309, EC 6.2.1.3
   AMP + heneicosanoyl-CoA + PPi ⇌ ATP + CoA + henicosanoic acid  (cytosol)
   Genes: ACSL4 or ACSBG1 or ACSL3 or ACSBG2 or SLC27A2 or ACSL1 or ACSL6 or ACSL5 or MEIKIN

37. MAR00313, EC 6.2.1.3
   AMP + docosanoyl-CoA + PPi ⇌ ATP + behenic acid + CoA  (cytosol)
   Genes: ACSL4 or ACSBG1 or ACSL3 or ACSBG2 or SLC27A2 or ACSL1 or ACSL6 or ACSL5 or MEIKIN

38. MAR00319, EC 6.2.1.3
   (13Z)-docosenoyl-CoA + AMP + PPi ⇌ ATP + cis-erucic acid + CoA  (cytosol)
   Genes: ACSL4 or ACSBG1 or ACSL3 or ACSBG2 or SLC27A2 or ACSL1 or ACSL6 or ACSL5 or MEIKIN

39. MAR00323, EC 6.2.1.3
   (11Z)-docosenoyl-CoA + AMP + PPi ⇌ ATP + cis-cetoleic acid + CoA  (cytosol)
   Genes: ACSL4 or ACSBG1 or ACSL3 or ACSBG2 or SLC27A2 or ACSL1 or ACSL6 or ACSL5 or MEIKIN

40. MAR00327, EC 6.2.1.3
   AMP + PPi + tricosanoyl-CoA ⇌ ATP + CoA + tricosanoic acid  (cytosol)
   Genes: ACSL4 or ACSBG1 or ACSL3 or ACSBG2 or SLC27A2 or ACSL1 or ACSL6 or ACSL5 or MEIKIN

41. MAR00331, EC 6.2.1.3
   AMP + PPi + tetracosanoyl-CoA ⇌ ATP + CoA + lignocerate  (cytosol)
   Genes: ACSL4 or ACSBG1 or ACSL3 or ACSBG2 or SLC27A2 or ACSL1 or ACSL6 or ACSL5 or MEIKIN

42. MAR00337, EC 6.2.1.3
   (15Z)-tetracosenoyl-CoA + AMP + PPi ⇌ ATP + CoA + nervonic acid  (cytosol)
   Genes: ACSL4 or ACSBG1 or ACSL3 or ACSBG2 or SLC27A2 or ACSL1 or ACSL6 or ACSL5 or MEIKIN

43. MAR00341, EC 6.2.1.3
   AMP + hexacosanoyl-CoA + PPi ⇌ ATP + cerotic acid + CoA  (cytosol)
   Genes: ACSL4 or ACSBG1 or ACSL3 or ACSBG2 or SLC27A2 or ACSL1 or ACSL6 or ACSL5 or MEIKIN

44. MAR00345, EC 6.2.1.3
   AMP + hexacosenoyl-CoA + PPi ⇌ ATP + CoA + ximenic acid  (cytosol)
   Genes: ACSL4 or ACSBG1 or ACSL3 or ACSBG2 or SLC27A2 or ACSL1 or ACSL6 or ACSL5 or MEIKIN

45. MAR00349, EC 6.2.1.3
   AMP + linolenoyl-CoA + PPi ⇌ ATP + CoA + linolenate  (cytosol)
   Genes: ACSL4 or ACSBG1 or ACSL3 or ACSBG2 or SLC27A2 or ACSL1 or ACSL6 or ACSL5 or MEIKIN

46. MAR00353, EC 6.2.1.3
   (6Z,9Z,12Z,15Z)-octadecatetraenoyl-CoA + AMP + PPi ⇌ ATP + CoA + stearidonic acid  (cytosol)
   Genes: ACSL4 or ACSBG1 or ACSL3 or ACSBG2 or SLC27A2 or ACSL1 or ACSL6 or ACSL5 or MEIKIN

47. MAR00357, EC 6.2.1.3
   (8Z,11Z,14Z,17Z)-eicosatetraenoyl-CoA + AMP + PPi ⇌ ATP + CoA + omega-3-arachidonic acid  (cytosol)
   Genes: ACSL4 or ACSBG1 or ACSL3 or ACSBG2 or SLC27A2 or ACSL1 or ACSL6 or ACSL5 or MEIKIN

48. MAR00361, EC 6.2.1.3
   (5Z,8Z,11Z,14Z,17Z)-eicosapentaenoyl-CoA + AMP + PPi ⇌ ATP + CoA + EPA  (cytosol)
   Genes: ACSL4 or ACSBG1 or ACSL3 or ACSBG2 or SLC27A2 or ACSL1 or ACSL6 or ACSL5 or MEIKIN
   Evidence: PMID 10479480, 9784915, 10479480, 9784915

49. MAR00365, EC 6.2.1.3
   (7Z,10Z,13Z,16Z,19Z)-docosapentaenoyl-CoA + AMP + PPi ⇌ ATP + CoA + DPA  (cytosol)
   Genes: ACSL4 or ACSBG1 or ACSL3 or ACSBG2 or SLC27A2 or ACSL1 or ACSL6 or ACSL5 or MEIKIN

50. MAR00369, EC 6.2.1.3
   (9Z,12Z,15Z,18Z,21Z)-TPA + ATP + CoA ⇌ (9Z,12Z,15Z,18Z,21Z)-tetracosapentaenoyl-CoA + AMP + PPi  (cytosol)
   Genes: ACSL4 or ACSBG1 or ACSL3 or ACSBG2 or SLC27A2 or ACSL1 or ACSL6 or ACSL5 or MEIKIN

51. MAR00373, EC 6.2.1.3
   (6Z,9Z,12Z,15Z,18Z,21Z)-THA + ATP + CoA ⇌ (6Z,9Z,12Z,15Z,18Z,21Z)-tetracosahexaenoyl-CoA + AMP + PPi  (cytosol)
   Genes: ACSL4 or ACSBG1 or ACSL3 or ACSBG2 or SLC27A2 or ACSL1 or ACSL6 or ACSL5 or MEIKIN
   Evidence: PMID 9784915, 9784915

52. MAR00377, EC 6.2.1.3
   (4Z,7Z,10Z,13Z,16Z,19Z)-docosahexaenoyl-CoA + AMP + PPi ⇌ ATP + CoA + DHA  (cytosol)
   Genes: ACSL4 or ACSBG1 or ACSL3 or ACSBG2 or SLC27A2 or ACSL1 or ACSL6 or ACSL5 or MEIKIN

53. MAR00381, EC 6.2.1.3
   (11Z,14Z,17Z)-eicosatrienoic acid + ATP + CoA ⇌ (11Z,14Z,17Z)-eicosatrienoyl-CoA + AMP + PPi  (cytosol)
   Genes: ACSL4 or ACSBG1 or ACSL3 or ACSBG2 or SLC27A2 or ACSL1 or ACSL6 or ACSL5 or MEIKIN

54. MAR00385, EC 6.2.1.3
   13,16,19-docosatrienoic acid + ATP + CoA ⇌ 13,16,19-docosatrienoyl-CoA + AMP + PPi  (cytosol)
   Genes: ACSL4 or ACSBG1 or ACSL3 or ACSBG2 or SLC27A2 or ACSL1 or ACSL6 or ACSL5 or MEIKIN

55. MAR00389, EC 6.2.1.3
   10,13,16,19-docosatetraenoic acid + ATP + CoA ⇌ 10,13,16,19-docosatetraenoyl-CoA + AMP + PPi  (cytosol)
   Genes: ACSL4 or ACSBG1 or ACSL3 or ACSBG2 or SLC27A2 or ACSL1 or ACSL6 or ACSL5 or MEIKIN

56. MAR00393, EC 6.2.1.3
   12,15,18,21-tetracosatetraenoic acid + ATP + CoA ⇌ 12,15,18,21-tetracosatetraenoyl-CoA + AMP + PPi  (cytosol)
   Genes: ACSL4 or ACSBG1 or ACSL3 or ACSBG2 or SLC27A2 or ACSL1 or ACSL6 or ACSL5 or MEIKIN

57. MAR00397, EC 6.2.1.3
   AMP + linoleoyl-CoA + PPi ⇌ ATP + CoA + linoleate  (cytosol)
   Genes: ACSL4 or ACSBG1 or ACSL3 or ACSBG2 or SLC27A2 or ACSL1 or ACSL6 or ACSL5 or MEIKIN
   Evidence: PMID 8584017
   MetaNetX MNXR99175

58. MAR00401, EC 6.2.1.3
   AMP + gamma-linolenoyl-CoA + PPi ⇌ ATP + CoA + gamma-linolenate  (cytosol)
   Genes: ACSL4 or ACSBG1 or ACSL3 or ACSBG2 or SLC27A2 or ACSL1 or ACSL6 or ACSL5 or MEIKIN
   Evidence: PMID 8584017

59. MAR00405, EC 6.2.1.3
   AMP + dihomo-gamma-linolenoyl-CoA + PPi ⇌ ATP + CoA + dihomo-gamma-linolenate  (cytosol)
   Genes: ACSL4 or ACSBG1 or ACSL3 or ACSBG2 or SLC27A2 or ACSL1 or ACSL6 or ACSL5 or MEIKIN

60. MAR00409, EC 6.2.1.3
   AMP + arachidonyl-CoA + PPi ⇌ arachidonate + ATP + CoA  (cytosol)
   Genes: ACSL4 or ACSBG1 or ACSL3 or ACSBG2 or SLC27A2 or ACSL1 or ACSL6 or ACSL5 or MEIKIN
   Evidence: PMID 8584017, 12525535, 11889465
   KEGG R01598; MetaNetX MNXR99183

61. MAR00413, EC 6.2.1.3
   (7Z,10Z,13Z,16Z)-docosatetraenoyl-CoA + AMP + PPi ⇌ adrenic acid + ATP + CoA  (cytosol)
   Genes: ACSL4 or ACSBG1 or ACSL3 or ACSBG2 or SLC27A2 or ACSL1 or ACSL6 or ACSL5 or MEIKIN

62. MAR00417, EC 6.2.1.3
   (9Z,12Z,15Z,18Z)-TTA + ATP + CoA ⇌ (9Z,12Z,15Z,18Z)-tetracosatetraenoyl-CoA + AMP + PPi  (cytosol)
   Genes: ACSL4 or ACSBG1 or ACSL3 or ACSBG2 or SLC27A2 or ACSL1 or ACSL6 or ACSL5 or MEIKIN

63. MAR00421, EC 6.2.1.3
   (6Z,9Z,12Z,15Z,18Z)-TPA + ATP + CoA ⇌ (6Z,9Z,12Z,15Z,18Z)-tetracosapentaenoyl-CoA + AMP + PPi  (cytosol)
   Genes: ACSL4 or ACSBG1 or ACSL3 or ACSBG2 or SLC27A2 or ACSL1 or ACSL6 or ACSL5 or MEIKIN
   Evidence: PMID 10479480, 9784915, 10479480, 9784915

64. MAR00425, EC 6.2.1.3
   (4Z,7Z,10Z,13Z,16Z)-DPA + ATP + CoA ⇌ (4Z,7Z,10Z,13Z,16Z)-docosapentaenoyl-CoA + AMP + PPi  (cytosol)
   Genes: ACSL4 or ACSBG1 or ACSL3 or ACSBG2 or SLC27A2 or ACSL1 or ACSL6 or ACSL5 or MEIKIN

65. MAR00429, EC 6.2.1.3
   (11Z,14Z)-eicosadienoic acid + ATP + CoA ⇌ (11Z,14Z)-eicosadienoyl-CoA + AMP + PPi  (cytosol)
   Genes: ACSL4 or ACSBG1 or ACSL3 or ACSBG2 or SLC27A2 or ACSL1 or ACSL6 or ACSL5 or MEIKIN

66. MAR00433, EC 6.2.1.3
   (13Z,16Z)-docosadienoic acid + ATP + CoA ⇌ (13Z,16Z)-docosadienoyl-CoA + AMP + PPi  (cytosol)
   Genes: ACSL4 or ACSBG1 or ACSL3 or ACSBG2 or SLC27A2 or ACSL1 or ACSL6 or ACSL5 or MEIKIN

67. MAR00437, EC 6.2.1.3
   10,13,16-docosatrienoyl-CoA + AMP + PPi ⇌ 10,13,16-docosatriynoic acid + ATP + CoA  (cytosol)
   Genes: ACSL4 or ACSBG1 or ACSL3 or ACSBG2 or SLC27A2 or ACSL1 or ACSL6 or ACSL5 or MEIKIN

Genes: ACSM3, ACSM2B, ACSM1, ACSM5, ACSM2A, ACSM4, ACSL4, ACSBG1, ACSL3, ACSBG2, SLC27A2, ACSL1, ACSL6, ACSL5, MEIKIN, ACOT2, ACOT4

Subsystem: Fatty acid activation (cytosolic)